Lipoic acid metabolism - Ralstonia solanacearum CFBP2957
KEGG pathway rsc00785
Organism: Ralstonia solanacearum CFBP2957 (Prokaryotes > Bacteria > Betaproteobacteria > Ralstonia)
The steps and any description are KEGG's general ones. This genome's genes are matched to them by orthology.
Class: Metabolism > Metabolism of cofactors and vitamins

Pyruvate oxidation, pyruvate => acetyl-CoA (module M00307, complete in this genome)
Step 1: Pyruvate + Thiamin diphosphate => 2-(alpha-Hydroxyethyl)thiamine diphosphate. Pyruvate + Thiamin diphosphate <=> 2-(alpha-Hydroxyethyl)thiamine diphosphate + CO2 (R00014, EC 1.2.4.1). Catalysed by pyruvate dehydrogenase E1 component: pdhA (RCFBP_11606).
Step 2: 2-(alpha-Hydroxyethyl)thiamine diphosphate + Enzyme N6-(lipoyl)lysine <=> [Dihydrolipoyllysine-residue acetyltransferase] S-acetyldihydrolipoyllysine + Thiamin diphosphate (R03270, EC 1.2.4.1). Catalysed by pyruvate dehydrogenase E1 component: pdhA.
Step 3: [Dihydrolipoyllysine-residue acetyltransferase] S-acetyldihydrolipoyllysine => Acetyl-CoA + Enzyme N6-(dihydrolipoyl)lysine. Acetyl-CoA + Enzyme N6-(dihydrolipoyl)lysine <=> CoA + [Dihydrolipoyllysine-residue acetyltransferase] S-acetyldihydrolipoyllysine (R02569, EC 2.3.1.12). Catalysed by pyruvate dehydrogenase E2 component (dihydrolipoyllysine-residue acetyltransferase): pdhB (RCFBP_11607).
- Alternative to steps 1-3: Pyruvate => Acetyl-CoA. Pyruvate + CoA + NAD+ <=> Acetyl-CoA + CO2 + NADH + H+ (R00209, EC 1.2.1.104). Catalysed by pyruvate dehydrogenase E1 component: pdhA; dihydrolipoyl dehydrogenase: pdhL (RCFBP_11609), lpdA (RCFBP_20156); pyruvate dehydrogenase E2 component (dihydrolipoyllysine-residue acetyltransferase): pdhB.
Step 4: Enzyme N6-(dihydrolipoyl)lysine <=> Enzyme N6-(lipoyl)lysine. Enzyme N6-(dihydrolipoyl)lysine + NAD+ <=> Enzyme N6-(lipoyl)lysine + NADH + H+ (R07618, EC 1.8.1.4). Catalysed by dihydrolipoyl dehydrogenase: pdhL, lpdA.

Lipoic acid biosynthesis, plants and bacteria, octanoyl-ACP => dihydrolipoyl-E2/H (module M00881, complete in this genome)
Step 1: Octanoyl-[acp] => [Lipoyl-carrier protein E2]-N6-octanoyl-L-lysine. Octanoyl-[acp] + Lipoyl-carrier protein E2 <=> [Lipoyl-carrier protein E2]-N6-octanoyl-L-lysine + Acyl-carrier protein (R12427, EC 2.3.1.181). Catalysed by lipoyl(octanoyl) transferase: lipB (RCFBP_21164).
Step 2: [Lipoyl-carrier protein E2]-N6-octanoyl-L-lysine => Enzyme N6-(dihydrolipoyl)lysine. [Lipoyl-carrier protein E2]-N6-octanoyl-L-lysine + [Fe-S] cluster scaffold protein carrying a [4Fe-4S]2+ cluster + 2 S-Adenosyl-L-methionine + 2 Reduced [2Fe-2S] ferredoxin + 8 H+ <=> Enzyme N6-(dihydrolipoyl)lysine + [Fe-S] cluster scaffold protein + 2 Hydrogen sulfide + 4 Fe2+ + 2 L-Methionine + 2 5'-Deoxyadenosine + 2 Oxidized [2Fe-2S] ferredoxin (R12423, EC 2.8.1.8). Catalysed by lipoyl synthase: lipA (RCFBP_21165).
Step 3: From the substrate of step 1: Octanoyl-[acp] => [Glycine cleavage system H]-N6-octanoyl-L-lysine. Octanoyl-[acp] + Glycine cleavage system H <=> [Glycine cleavage system H]-N6-octanoyl-L-lysine + Acyl-carrier protein (R12428, EC 2.3.1.181). Catalysed by lipoyl(octanoyl) transferase: lipB.
Step 4: [Glycine cleavage system H]-N6-octanoyl-L-lysine => Dihydrolipoylprotein. [Glycine cleavage system H]-N6-octanoyl-L-lysine + [Fe-S] cluster scaffold protein carrying a [4Fe-4S]2+ cluster + 2 S-Adenosyl-L-methionine + 2 Reduced [2Fe-2S] ferredoxin + 8 H+ <=> Dihydrolipoylprotein + [Fe-S] cluster scaffold protein + 2 Hydrogen sulfide + 4 Fe2+ + 2 L-Methionine + 2 5'-Deoxyadenosine + 2 Oxidized [2Fe-2S] ferredoxin (R12424, EC 2.8.1.8). Catalysed by lipoyl synthase: lipA.

Glycine cleavage system (module M00621, complete in this genome)
Step 1: Glycine + Lipoylprotein <=> [Protein]-S8-aminomethyldihydrolipoyllysine + CO2 (R03425, EC 1.4.4.2). Catalysed by glycine cleavage system P protein (glycine dehydrogenase): gcvP (RCFBP_10181).
Step 2: [Protein]-S8-aminomethyldihydrolipoyllysine + Tetrahydrofolate <=> Dihydrolipoylprotein + 5,10-Methylenetetrahydrofolate + Ammonia (R04125, EC 2.1.2.10). Catalysed by glycine cleavage system T protein (aminomethyltransferase): gcvT (RCFBP_10183).
Step 3: Dihydrolipoylprotein <=> Lipoylprotein. Dihydrolipoylprotein + NAD+ <=> Lipoylprotein + NADH + H+ (R03815, EC 1.8.1.4). Catalysed by dihydrolipoyl dehydrogenase: pdhL, lpdA.
Step 4: From the substrate of step 2: Glycine + Tetrahydrofolate => Ammonia + 5,10-Methylenetetrahydrofolate. Glycine + Tetrahydrofolate + NAD+ <=> 5,10-Methylenetetrahydrofolate + Ammonia + CO2 + NADH + H+ (R01221, EC 1.4.1.27). Catalysed by glycine cleavage system P protein (glycine dehydrogenase): gcvP; dihydrolipoyl dehydrogenase: pdhL, lpdA; glycine cleavage system T protein (aminomethyltransferase): gcvT; glycine cleavage system H protein: gcvH (RCFBP_10182).

Further reactions
- Links Enzyme N6-(dihydrolipoyl)lysine + 2-Methylpropanoyl-CoA and [Dihydrolipoyllysine-residue (2-methylpropanoyl)transferase] S-(2-methylpropanoyl)dihydrolipoyllysine. 2-Methylpropanoyl-CoA + Enzyme N6-(dihydrolipoyl)lysine <=> CoA + [Dihydrolipoyllysine-residue (2-methylpropanoyl)transferase] S-(2-methylpropanoyl)dihydrolipoyllysine (R02662, EC 2.3.1.168). Catalysed by 2-oxoisovalerate dehydrogenase E2 component (dihydrolipoyl transacylase): RCFBP_11805.
- Links Enzyme N6-(dihydrolipoyl)lysine + (S)-2-Methylbutanoyl-CoA and [Dihydrolipoyllysine-residue (2-methylpropanoyl)transferase] S-(2-methylbutanoyl)dihydrolipoyllysine. (S)-2-Methylbutanoyl-CoA + Enzyme N6-(dihydrolipoyl)lysine <=> CoA + [Dihydrolipoyllysine-residue (2-methylpropanoyl)transferase] S-(2-methylbutanoyl)dihydrolipoyllysine (R03174, EC 2.3.1.168). Catalysed by 2-oxoisovalerate dehydrogenase E2 component (dihydrolipoyl transacylase): RCFBP_11805.
- Links Enzyme N6-(dihydrolipoyl)lysine + 3-Methylbutanoyl-CoA and [Dihydrolipoyllysine-residue (2-methylpropanoyl)transferase] S-(3-methylbutanoyl)dihydrolipoyllysine. 3-Methylbutanoyl-CoA + Enzyme N6-(dihydrolipoyl)lysine <=> CoA + [Dihydrolipoyllysine-residue (2-methylpropanoyl)transferase] S-(3-methylbutanoyl)dihydrolipoyllysine (R04097, EC 2.3.1.168). Catalysed by 2-oxoisovalerate dehydrogenase E2 component (dihydrolipoyl transacylase): RCFBP_11805.
- 2-Oxoglutarate + Thiamin diphosphate => 3-Carboxy-1-hydroxypropyl-ThPP. 2-Oxoglutarate + Thiamin diphosphate <=> 3-Carboxy-1-hydroxypropyl-ThPP + CO2 (R00621, EC 1.2.4.2). Catalysed by 2-oxoglutarate dehydrogenase E1 component: sucA (RCFBP_20159).
- 3-Carboxy-1-hydroxypropyl-ThPP + Enzyme N6-(lipoyl)lysine <=> [Dihydrolipoyllysine-residue succinyltransferase] S-succinyldihydrolipoyllysine + Thiamin diphosphate (R03316, EC 1.2.4.2). Catalysed by 2-oxoglutarate dehydrogenase E1 component: sucA.
- Links Thiamin diphosphate + 3-Methyl-2-oxobutanoic acid and 2-Methyl-1-hydroxypropyl-ThPP. 3-Methyl-2-oxobutanoic acid + Thiamin diphosphate <=> 2-Methyl-1-hydroxypropyl-ThPP + CO2 (R07599, EC 1.2.4.4). Catalysed by 2-oxoisovalerate dehydrogenase E1 component subunit alpha: RCFBP_11803; 2-oxoisovalerate dehydrogenase E1 component subunit beta: RCFBP_11804.
- Links 2-Methyl-1-hydroxypropyl-ThPP + Enzyme N6-(lipoyl)lysine and Thiamin diphosphate + [Dihydrolipoyllysine-residue (2-methylpropanoyl)transferase] S-(2-methylpropanoyl)dihydrolipoyllysine. 2-Methyl-1-hydroxypropyl-ThPP + Enzyme N6-(lipoyl)lysine <=> [Dihydrolipoyllysine-residue (2-methylpropanoyl)transferase] S-(2-methylpropanoyl)dihydrolipoyllysine + Thiamin diphosphate (R07600, EC 1.2.4.4). Catalysed by 2-oxoisovalerate dehydrogenase E1 component subunit alpha: RCFBP_11803; 2-oxoisovalerate dehydrogenase E1 component subunit beta: RCFBP_11804.
- Links Thiamin diphosphate + 4-Methyl-2-oxopentanoate and 3-Methyl-1-hydroxybutyl-ThPP. 4-Methyl-2-oxopentanoate + Thiamin diphosphate <=> 3-Methyl-1-hydroxybutyl-ThPP + CO2 (R07601, EC 1.2.4.4). Catalysed by 2-oxoisovalerate dehydrogenase E1 component subunit alpha: RCFBP_11803; 2-oxoisovalerate dehydrogenase E1 component subunit beta: RCFBP_11804.
- Links 3-Methyl-1-hydroxybutyl-ThPP + Enzyme N6-(lipoyl)lysine and Thiamin diphosphate + [Dihydrolipoyllysine-residue (2-methylpropanoyl)transferase] S-(3-methylbutanoyl)dihydrolipoyllysine. 3-Methyl-1-hydroxybutyl-ThPP + Enzyme N6-(lipoyl)lysine <=> [Dihydrolipoyllysine-residue (2-methylpropanoyl)transferase] S-(3-methylbutanoyl)dihydrolipoyllysine + Thiamin diphosphate (R07602, EC 1.2.4.4). Catalysed by 2-oxoisovalerate dehydrogenase E1 component subunit alpha: RCFBP_11803; 2-oxoisovalerate dehydrogenase E1 component subunit beta: RCFBP_11804.
- Links Thiamin diphosphate + (S)-3-Methyl-2-oxopentanoic acid and 2-Methyl-1-hydroxybutyl-ThPP. (S)-3-Methyl-2-oxopentanoic acid + Thiamin diphosphate <=> 2-Methyl-1-hydroxybutyl-ThPP + CO2 (R07603, EC 1.2.4.4). Catalysed by 2-oxoisovalerate dehydrogenase E1 component subunit alpha: RCFBP_11803; 2-oxoisovalerate dehydrogenase E1 component subunit beta: RCFBP_11804.
- Links 2-Methyl-1-hydroxybutyl-ThPP + Enzyme N6-(lipoyl)lysine and Thiamin diphosphate + [Dihydrolipoyllysine-residue (2-methylpropanoyl)transferase] S-(2-methylbutanoyl)dihydrolipoyllysine. 2-Methyl-1-hydroxybutyl-ThPP + Enzyme N6-(lipoyl)lysine <=> [Dihydrolipoyllysine-residue (2-methylpropanoyl)transferase] S-(2-methylbutanoyl)dihydrolipoyllysine + Thiamin diphosphate (R07604, EC 1.2.4.4). Catalysed by 2-oxoisovalerate dehydrogenase E1 component subunit alpha: RCFBP_11803; 2-oxoisovalerate dehydrogenase E1 component subunit beta: RCFBP_11804.

Compounds on the reference map, across all species
CO2; Ammonia; Pyruvate; Acetyl-CoA; 2-Oxoglutarate; Glycine; Thiamin diphosphate; Succinyl-CoA; Tetrahydrofolate; 3-Methyl-2-oxobutanoic acid; 5,10-Methylenetetrahydrofolate; 4-Methyl-2-oxopentanoate; 2-Oxoadipate; Glutaryl-CoA; 2-Methylpropanoyl-CoA; (S)-3-Methyl-2-oxopentanoic acid; [Protein]-S8-aminomethyldihydrolipoyllysine; Octanoyl-CoA; Lipoylprotein; Dihydrolipoate; 3-Methylbutanoyl-CoA; Dihydrolipoylprotein; 2-(alpha-Hydroxyethyl)thiamine diphosphate; 3-Carboxy-1-hydroxypropyl-ThPP; Octanoyl-[acp]; [Dihydrolipoyllysine-residue succinyltransferase] S-glutaryldihydrolipoyllysine; Octanoic acid; Enzyme N6-(lipoyl)lysine; Enzyme N6-(dihydrolipoyl)lysine; 3-Methyl-1-hydroxybutyl-ThPP; [Dihydrolipoyllysine-residue (2-methylpropanoyl)transferase] S-(3-methylbutanoyl)dihydrolipoyllysine; 2-Methyl-1-hydroxypropyl-ThPP; [Dihydrolipoyllysine-residue (2-methylpropanoyl)transferase] S-(2-methylpropanoyl)dihydrolipoyllysine; 2-Methyl-1-hydroxybutyl-ThPP; [Dihydrolipoyllysine-residue (2-methylpropanoyl)transferase] S-(2-methylbutanoyl)dihydrolipoyllysine; (S)-2-Methylbutanoyl-CoA; Lipoyl-AMP; (R)-Lipoate; [Dihydrolipoyllysine-residue succinyltransferase] S-succinyldihydrolipoyllysine; [Dihydrolipoyllysine-residue acetyltransferase] S-acetyldihydrolipoyllysine; [Glycine cleavage system H]-N6-octanoyl-L-lysine; [Lipoyl-carrier protein E2]-N6-octanoyl-L-lysine; Dihydrolipoyl-AMP; 4-Carboxy-1-hydroxybutyryl-ThPP

Modules complete in this genome
- Glycine cleavage system (M00621)
- Pyruvate oxidation, pyruvate => acetyl-CoA (M00307)
- Lipoic acid biosynthesis, plants and bacteria, octanoyl-ACP => dihydrolipoyl-E2/H (M00881)

Related pathways
- Citrate cycle (TCA cycle); Fatty acid biosynthesis; Glycine, serine and threonine metabolism; Valine, leucine and isoleucine degradation; Lysine degradation; Pyruvate metabolism
